Nitrogen metabolism in an organism or community that the file does not name
Subsystem of 548480.3.PATRIC.KEGGprot.bhi (csbl/cdifficile_diet_interactions), a genome-scale metabolic model of an organism or community that the file does not name. It holds 4 reactions and 6 genes.
The model file names no subsystems; reactions are grouped by the subsystem or pathway that their identifiers have in BiGG, VMH, KEGG or MetaCyc, so a group may be only a fragment of its pathway.
Gene identifiers with a prefix, such as ppn:Palpr_1423, appear to be sequence matches in KEGG and can belong to other species.

1. reduced ferredoxin:dinitrogen oxidoreductase (ATP-hydrolysing) (rxn06874_c), EC 1.18.6.1
   N2 + 16 H2O + 16 ATP + 8 Reducedferredoxin <-> H2 + 16 ADP + 16 Phosphate + 2 NH3 + 6 H+ + 8 Oxidizedferredoxin  (cytosol)
   Genes: ppn:Palpr_1423

2. ATP:carbamate phosphotransferase (rxn01016_c), EC 2.7.2.2
   Carbamate + ATP <-> ADP + Carbamoylphosphate  (cytosol)
   Genes: blb:BBMN68_113 or haxi:HAALTHF_04080n or blg:BIL_00890

3. ethylnitronate:oxygen 2-oxidoreductase (nitrite-forming) (rxn14250_c), EC 1.13.12.16
   Ethylnitronate + O2 + H+ + FMNH2 <-> Nitrite + H2O + FMN + Acetaldehyde  (cytosol)
   Genes: ful:C4N20_10290

4. ammonium-hydroxide:NADP+ oxidoreductase (rxn14028_c), EC 1.7.1.4
   3 NADH + 4 H+ + Nitrite -> NH4OH + H2O + 3 NAD  (cytosol)
   Genes: drt:Dret_1495